One subsystem of Path2Models BMID000000142172, a genome-scale metabolic model of Gluconobacter oxydans H24: 4 reactions and 5 genes.
The model assigns no subsystems; reactions are grouped by the KEGG pathway of their KEGG reaction, so a group may be only a fragment of its pathway. Arrows are two-way because the pipeline did not curate directions.

- H(+) + 3-dehydro-L-gulonate 6-phosphate + ADP <=> ATP + 3-dehydro-L-gulonate in the intracellular. ATP:3-dehydro-L-gulonate 6-phosphotransferase (EC 2.7.1.53), encoded by B932_3442. KEGG R07127.
- H2O + L-gulono-1,4-lactone <=> H(+) + L-gulonate in the intracellular. L-Gulono-1,4-lactone lactonohydrolase (EC 3.1.1.17, 3.1.1.25), encoded by B932_1525 or B932_1550. KEGG R02933.
- H2O + UDP-D-glucose(2-) + 2 NAD(+) <=> 3 H(+) + 2 NADH(2-) + UDP-alpha-D-glucuronate(3-) in the intracellular. UDP-glucose:NAD+ 6-oxidoreductase (EC 1.1.1.22), encoded by B932_1243. KEGG R00286.
- H(+) + NADH(2-) + L-galactono-1,4-lactone <=> L-galactopyranose + NAD(+) in the intracellular. L-galactose:NAD+ 1-oxidoreductase (EC 1.1.1.122, 1.1.1.316), encoded by B932_2844. KEGG R07675.

Subsystem: Ascorbate and aldarate metabolism